AGORA2 Streptococcus agalactiae BSU96: Pyruvate metabolism
Organism: Streptococcus agalactiae BSU96
22 reactions and 36 genes.

1. acetate kinase, EC 2.7.2.1
   Acetate + ATP <=> Acetyl phosphate + ADP  (cytosol)
   Genes: WP_000047534.1 or SAG0105_RS118045

2. phosphotransacetylase, EC 2.3.1.8
   Acetyl-CoA + hydrogenphosphate <=> Acetyl phosphate + Coenzyme A  (cytosol)
   Genes: WP_032456148.1 or SAG0105_RS112570

3. acetoin dehydrogenase, EC 1.1.1.5
   (R)-Acetoin + Nicotinamide adenine dinucleotide => Diacetyl + proton + Nicotinamide adenine dinucleotide - reduced  (cytosol)
   Genes: SAG0105_RS120985

4. (R)-Acetoin racemase
   (R)-Acetoin <=> (S)-Acetoin  (cytosol)
   Genes: SAG0105_RS114630 or rpe

5. alcohol dehydrogenase (glycerol), EC 1.1.1.1
   D-Glyceraldehyde + proton + Nicotinamide adenine dinucleotide - reduced <=> Glycerol + Nicotinamide adenine dinucleotide  (cytosol)
   Genes: SAG0105_RS114980 or QOR44_RS07990 or SAG0105_RS114985

6. S lactate acetaldehyde lyase formate forming
   L-lactate => Acetaldehyde + Formate  (cytosol)
   Genes: SAG0105_RS119030

7. acetaldehyde dehydrogenase (acetylating), EC 1.2.1.10
   Acetaldehyde + Coenzyme A + Nicotinamide adenine dinucleotide <=> Acetyl-CoA + proton + Nicotinamide adenine dinucleotide - reduced  (cytosol)
   Genes: SAG0105_RS114985

8. Acetyl-CoA:carbon-dioxide ligase (ADP-forming), EC 6.4.1.2
   Acetyl-CoA + Carboxybiotin-carboxyl-carrier protein => Holocarboxylase (biotin covalent bound to Lys residue of apoC) + Malonyl-CoA  (cytosol)
   Genes: SAG0105_RS115960 and SAG0105_RS115955

9. L-Lactate dehydrogenase, irreversible
   2 Ferricytochrome c + L-lactate => 2 Ferrocytochrome C + 2 proton + Pyruvate  (cytosol)
   Genes: WP_000197055.1 or SAG0105_RS118210 or QOR44_RS04470 or SAG0105_RS111895

10. 2-aceto-2-hydroxybutanoate synthase, EC 2.2.1.6
   2-Oxobutanoate + proton + Pyruvate => (S)-2-Aceto-2-hydroxybutanoate + Carbon dioxide  (cytosol)
   Genes: WP_000140341.1

11. D-Lactate Dehydrogenase, EC 1.1.1.28
   D-lactate + Nicotinamide adenine dinucleotide <=> proton + Nicotinamide adenine dinucleotide - reduced + Pyruvate  (cytosol)
   Genes: SAG0105_RS115355 or SAG0105_RS115355

12. pyruvate formate lyase, EC 2.3.1.54
   Coenzyme A + Pyruvate => Acetyl-CoA + Formate  (cytosol)
   Genes: (SAG0105_RS114405 or SAG0105_RS116185) or (SAG0105_RS117195 or SAG0105_RS116215)

13. L-Lactate dehydrogenase (ubiquinone), EC 1.1.2.3
   L-lactate + Ubiquinone-8 => Pyruvate + Ubiquinol-8  (cytosol)
   Genes: QOR44_RS04470 or SAG0105_RS118210 or SAG0105_RS111895 or WP_000197055.1

14. L-Lactate dehydrogenase (menaquinone), EC 1.1.2.3
   L-lactate + Menaquinone 8 => Menaquinol 8 + Pyruvate  (cytosol)
   Genes: WP_000197055.1 or SAG0105_RS111895 or SAG0105_RS118210 or QOR44_RS04470

15. Malic Enzyme (NADP), EC 1.1.1.40
   L-malate + Nicotinamide adenine dinucleotide phosphate => Carbon dioxide + Nicotinamide adenine dinucleotide phosphate - reduced + Pyruvate  (cytosol)
   Genes: SAG0105_RS118850

16. phosphoenolpyruvate carboxylase, reversible, EC 4.1.1.31
   proton + Oxaloacetate + hydrogenphosphate <=> Carbon dioxide + Water + Phosphoenolpyruvate  (cytosol)
   Genes: SAG0105_RS119785 or WP_000019275.1

17. Dihydroxyacetone phosphotransferase, EC 2.7.1.121
   glycerone + Phosphoenolpyruvate => Dihydroxyacetone phosphate + Pyruvate  (cytosol)
   Genes: SAG0105_RS114065 or SAG0105_RS114065 or SAG0105_RS114060 or SAG0105_RS114055

18. Pyrophosphate:acetate phosphotransferase
   Acetate + Diphosphate => Acetyl phosphate + hydrogenphosphate  (cytosol)
   Genes: SAG0105_RS119495 or WP_001074356.1 or SAG0105_RS119300 or WP_000237850.1

19. D-Lactate dehydrogenase irreversible, EC 1.1.2.4, 1.1.2.5
   2 Ferricytochrome c + D-lactate => 2 Ferrocytochrome C + 2 proton + Pyruvate  (cytosol)
   Genes: SAG0105_RS115355

20. Hydroxyacylglutathione Hydrolase, EC 3.1.2.6
   Water + (R)-S-lactoylglutathionate(1-) => Reduced glutathione + proton + D-lactate  (cytosol)
   Genes: SAG0105_RS120980

21. Lactoylglutathione Lyase, EC 4.4.1.5
   Reduced glutathione + methylglyoxal => (R)-S-lactoylglutathionate(1-)  (cytosol)
   Genes: WP_001116201.1 or SAG0105_RS116740

22. D-lactate dehydrogenase, EC 1.1.2.4
   D-lactate + Ubiquinone-8 => Pyruvate + Ubiquinol-8  (cytosol)
   Genes: SAG0105_RS115355

Genes: SAG0105_RS114985, SAG0105_RS115960, SAG0105_RS115955, WP_000140341.1, WP_000047534.1, SAG0105_RS118045, SAG0105_RS120985, SAG0105_RS114630, rpe, SAG0105_RS114980, QOR44_RS07990, SAG0105_RS114065, SAG0105_RS114060, SAG0105_RS114055, SAG0105_RS115355, SAG0105_RS120980, SAG0105_RS119030, WP_001116201.1, SAG0105_RS116740, WP_000197055.1, SAG0105_RS118210, QOR44_RS04470, SAG0105_RS111895, SAG0105_RS118850, SAG0105_RS114405, SAG0105_RS116185, SAG0105_RS117195, SAG0105_RS116215, SAG0105_RS119785, WP_000019275.1, SAG0105_RS119495, WP_001074356.1, SAG0105_RS119300, WP_000237850.1, WP_032456148.1, SAG0105_RS112570